BF_RA_Cellulose (itsamit/BovineGut): Cyanoamino acid metabolism
Organism: an organism or community that the file does not name
4 reactions and 4 genes.
The model file names no subsystems; reactions are grouped by the subsystem or pathway that their identifiers have in BiGG, VMH, KEGG or MetaCyc, so a group may be only a fragment of its pathway.

1. formamide hydro lyase cyanide forming, EC 2.7.1.59, 4.2.1.66, 5.1.3.8
   Formamide <-> HCN + H2O  (c0ra)
   Genes: fig|6666666.1104744.peg.2349

2. (Z)-phenylacetaldehyde-oxime hydro-lyase, EC 4.99.1.7
   (Z)-Phenylacetaldehyde oxime <-> Benzyl cyanide + H2O  (c0ra)
   Genes: fig|6666666.1104744.peg.257

3. formamide hydro lyase cyanide forming, EC 2.7.1.59, 4.2.1.66, 5.1.3.8
   Formamide <-> HCN + H2O  (c0bf)
   Genes: fig|6666666.1032887.peg.4024

4. (Z)-phenylacetaldehyde-oxime hydro-lyase, EC 4.99.1.7
   (Z)-Phenylacetaldehyde oxime <-> Benzyl cyanide + H2O  (c0bf)
   Genes: fig|6666666.1032887.peg.2349

Genes: fig|6666666.1104744.peg.2349, fig|6666666.1104744.peg.257, fig|6666666.1032887.peg.4024, fig|6666666.1032887.peg.2349